bin36.mdl (vicru93/Community-scale-metabolic-modelling-in-AD): Cysteine and methionine metabolism
Organism: an organism or community that the file does not name
17 reactions and 23 genes.
The model file names no subsystems; reactions are grouped by the subsystem or pathway that their identifiers have in BiGG, VMH, KEGG or MetaCyc, so a group may be only a fragment of its pathway.

reaction | equation | compartment | EC | gene rule | PMID
rxn00423_c0: acetyl-CoA:L-serine O-acetyltransferase | Acetyl-CoA + L-Serine → CoA + O-Acetyl-L-serine | cytosol | 2.3.1.30 | bin36_SPAdes_re-assembly_contigs.fa_assembly.RAST.CDS.1249_mRNA and bin36_SPAdes_re-assembly_contigs.fa_assembly.RAST.CDS.1249 | -
rxn00649_c0: O3-acetyl-L-serine:hydrogen-sulfide 2-amino-2-carboxyethyltransferase | H2S + O-Acetyl-L-serine → Acetate + L-Cysteine | cytosol | 2.5.1.65, 2.5.1.47 | bin36_SPAdes_re-assembly_contigs.fa_assembly.RAST.CDS.1460 and bin36_SPAdes_re-assembly_contigs.fa_assembly.RAST.CDS.1460_mRNA | -
rxn00647_c0: L-Cysteine:2-oxoglutarate aminotransferase | 2-Oxoglutarate + L-Cysteine ⇌ L-Glutamate + Mercaptopyruvate | cytosol | 2.6.1.1, 2.6.1.3 | bin36_SPAdes_re-assembly_contigs.fa_assembly.RAST.CDS.478_mRNA and bin36_SPAdes_re-assembly_contigs.fa_assembly.RAST.CDS.928_mRNA and bin36_SPAdes_re-assembly_contigs.fa_assembly.RAST.CDS.928 and bin36_SPAdes_re-assembly_contigs.fa_assembly.RAST.CDS.478 | -
rxn01757_c0: L-Cysteate:2-oxoglutarate aminotransferase | 2-Oxoglutarate + L-Cysteate ⇌ L-Glutamate + 3-Sulfopyruvate | cytosol | 2.6.1.1 | bin36_SPAdes_re-assembly_contigs.fa_assembly.RAST.CDS.478_mRNA and bin36_SPAdes_re-assembly_contigs.fa_assembly.RAST.CDS.928_mRNA and bin36_SPAdes_re-assembly_contigs.fa_assembly.RAST.CDS.928 and bin36_SPAdes_re-assembly_contigs.fa_assembly.RAST.CDS.478 | -
rxn04934_c0: (R)-2-hydroxyacid:NAD+ oxidoreductase | NAD + (2R)-3-Sulfolactate ⇌ NADH + H+ + 3-Sulfopyruvate | cytosol | 1.1.1.337, 1.1.1.272 | bin36_SPAdes_re-assembly_contigs.fa_assembly.RAST.CDS.1145_mRNA and bin36_SPAdes_re-assembly_contigs.fa_assembly.RAST.CDS.1145 | -
rxn15395_c0: O-Succinyl-L-homoserine succinate-lyase (adding cysteine) | L-Cysteine + O-Succinyl-L-homoserine → Succinate + H+ + (2R)-2-azaniumyl-4-{[(2R)-2-azaniumyl-2-carboxylatoethyl]sulfanyl}butanoate | cytosol | 2.5.1.48, 4.2.99.9 | bin36_SPAdes_re-assembly_contigs.fa_assembly.RAST.CDS.1461 | -
rxn03057_c0: 5-Methylthio-5-deoxy-D-ribose-1-phosphate ketol-isomerase | methylthioribose-1-phosphate ⇌ methylthioribulose-1-phosphate | cytosol | 5.3.1.23 | bin36_SPAdes_re-assembly_contigs.fa_assembly.RAST.CDS.624_mRNA and bin36_SPAdes_re-assembly_contigs.fa_assembly.RAST.CDS.624 | -
rxn00952_c0: O-acetyl-L-homoserine:hydrogen sulfide S-(3-amino-3-carboxypropyl)transferase | H2S + O-Acetyl-L-homoserine → Acetate + Homocysteine | cytosol | 4.2.99.10, 2.5.1.49 | bin36_SPAdes_re-assembly_contigs.fa_assembly.RAST.CDS.1461 | -
rxn00693_c0: 5-Methyltetrahydrofolate:L-homocysteine S-methyltransferase | Homocysteine + 5-Methyltetrahydrofolate ⇌ L-Methionine + Tetrahydrofolate | cytosol | 2.1.1.13 | bin36_SPAdes_re-assembly_contigs.fa_assembly.RAST.CDS.656 and bin36_SPAdes_re-assembly_contigs.fa_assembly.RAST.CDS.656_mRNA | -
rxn00126_c0: ATP:L-methionine S-adenosyltransferase | H2O + ATP + L-Methionine → Phosphate + PPi + S-Adenosyl-L-methionine + H+ | cytosol | 2.5.1.6 | bin36_SPAdes_re-assembly_contigs.fa_assembly.RAST.CDS.2700 and bin36_SPAdes_re-assembly_contigs.fa_assembly.RAST.CDS.2700_mRNA and bin36_SPAdes_re-assembly_contigs.fa_assembly.RAST.CDS.2462_mRNA and bin36_SPAdes_re-assembly_contigs.fa_assembly.RAST.CDS.2462 | -
rxn00127_c0: S-adenosyl-L-methionine carboxy-lyase [(5-deoxy-5-adenosyl)(3-aminopropyl)methylsulfonium-forming] | S-Adenosyl-L-methionine + H+ → CO2 + S-Adenosylmethioninamine | cytosol | 4.1.1.50 | - | -
rxn01406_c0: S-Adenosylmethioninamine:putrescine 3-aminopropyltransferase | S-Adenosylmethioninamine + Putrescine → H+ + 5-Methylthioadenosine + Spermidine | cytosol | 2.5.1.16 | - | -
rxn00128_c0: S-adenosyl-L-methionine methylthioadenosine-lyase (1-aminocyclopropane-1-carboxylate-forming) | H+ + 5-Methylthioadenosine + 1-Aminocyclopropane-1-carboxylate → S-Adenosyl-L-methionine | cytosol | 4.4.1.14 | - | -
rxn06077_c0: L-methionine:oxidized-thioredoxin S-oxidoreductase | H2O + L-Methionine + trdox ⇌ L-Methionine S-oxide + trdrd | cytosol | 1.8.4.13, 1.8.4.14 | bin36_SPAdes_re-assembly_contigs.fa_assembly.RAST.CDS.1375 and bin36_SPAdes_re-assembly_contigs.fa_assembly.RAST.CDS.1375_mRNA | -
rxn06078_c0: O-acetyl-L-homoserine acetate-lyase (L-homocysteine forming) | H2S2O3 + O-Acetyl-L-homoserine + trdrd → Acetate + H+ + Sulfite + Homocysteine + trdox | cytosol | - | bin36_SPAdes_re-assembly_contigs.fa_assembly.RAST.CDS.1461 | -
rxn01304_c0: Succinyl-CoA:L-homoserine O-succinyltransferase | Succinyl-CoA + L-Homoserine → CoA + O-Succinyl-L-homoserine | cytosol | 2.3.1.46 | bin36_SPAdes_re-assembly_contigs.fa_assembly.RAST.CDS.1939 and bin36_SPAdes_re-assembly_contigs.fa_assembly.RAST.CDS.1939_mRNA | -
rxn05957_c0: O4-succinyl-L-homoserine:hydrogen sulfide S-(3-amino-3-carboxypropyl)transferase | H2S + O-Succinyl-L-homoserine → Succinate + Homocysteine | cytosol | 2.5.1.48, 2.5.1.- | bin36_SPAdes_re-assembly_contigs.fa_assembly.RAST.CDS.1461 | -

Genes: bin36_SPAdes_re-assembly_contigs.fa_assembly.RAST.CDS.1249_mRNA, bin36_SPAdes_re-assembly_contigs.fa_assembly.RAST.CDS.1249, bin36_SPAdes_re-assembly_contigs.fa_assembly.RAST.CDS.1460, bin36_SPAdes_re-assembly_contigs.fa_assembly.RAST.CDS.1460_mRNA, bin36_SPAdes_re-assembly_contigs.fa_assembly.RAST.CDS.624_mRNA, bin36_SPAdes_re-assembly_contigs.fa_assembly.RAST.CDS.624, bin36_SPAdes_re-assembly_contigs.fa_assembly.RAST.CDS.1461, bin36_SPAdes_re-assembly_contigs.fa_assembly.RAST.CDS.2700, bin36_SPAdes_re-assembly_contigs.fa_assembly.RAST.CDS.2700_mRNA, bin36_SPAdes_re-assembly_contigs.fa_assembly.RAST.CDS.2462_mRNA, bin36_SPAdes_re-assembly_contigs.fa_assembly.RAST.CDS.2462, bin36_SPAdes_re-assembly_contigs.fa_assembly.RAST.CDS.478_mRNA, bin36_SPAdes_re-assembly_contigs.fa_assembly.RAST.CDS.928_mRNA, bin36_SPAdes_re-assembly_contigs.fa_assembly.RAST.CDS.928, bin36_SPAdes_re-assembly_contigs.fa_assembly.RAST.CDS.478, bin36_SPAdes_re-assembly_contigs.fa_assembly.RAST.CDS.1375, bin36_SPAdes_re-assembly_contigs.fa_assembly.RAST.CDS.1375_mRNA, bin36_SPAdes_re-assembly_contigs.fa_assembly.RAST.CDS.656, bin36_SPAdes_re-assembly_contigs.fa_assembly.RAST.CDS.656_mRNA, bin36_SPAdes_re-assembly_contigs.fa_assembly.RAST.CDS.1145_mRNA, bin36_SPAdes_re-assembly_contigs.fa_assembly.RAST.CDS.1145, bin36_SPAdes_re-assembly_contigs.fa_assembly.RAST.CDS.1939, bin36_SPAdes_re-assembly_contigs.fa_assembly.RAST.CDS.1939_mRNA